One subsystem of Supplementary File S3 iTery101_v2 Genome Scale Reconstruction (boylelab/Joseph-Gardner-Dissertation), a genome-scale metabolic model of an organism or community that the file does not name: 4 reactions and 6 genes.

1. Sedoheptulose-7-phosphate:D-glyceraldehyde-3-phosphate, EC 2.2.1.2
   Glyceraldehyde3-phosphate + Sedoheptulose7-phosphate ⇌ D-fructose-6-phosphate + D-Erythrose4-phosphate  (cytosol)
   Genes: Tery_0283 or Tery_0519 or Tery_0683

2. D-Fructose 6-phosphate:D-glyceraldehyde-3-phosphate glycolaldehyde, EC 2.2.1.1
   Glyceraldehyde3-phosphate + D-fructose-6-phosphate ⇌ D-Xylulose5-phosphate + D-Erythrose4-phosphate  (cytosol)
   Genes: Tery_0721 or Tery_0450

3. Sedoheptulose-7-phosphate:D-glyceraldehyde-3-phosphate, EC 2.2.1.1
   Glyceraldehyde3-phosphate + Sedoheptulose7-phosphate ⇌ D-Xylulose5-phosphate + ribose-5-phosphate  (cytosol)
   Genes: Tery_0721 or Tery_0450

4. D-Ribose-5-phosphate ketol-isomerase, EC 5.3.1.6
   ribose-5-phosphate ⇌ D-Ribulose5-phosphate  (cytosol)
   Genes: Tery_2528

Subsystem: Biosynthesis of antibiotics or Biosynthesis of secondary metabolites or Carbohydrate metabolism or Carbon fixation in photosynthetic organisms or Carbon metabolism or Microbial metabolism in diverse environments or Pentose phosphate pathway